Alternate Carbon and Nitrogen source, Nucleotide Metabolism in an organism or community that the file does not name
Subsystem of SRR9220127.asm1 (Gibbons-Lab/2021_microbiome_course_data), a genome-scale metabolic model of an organism or community that the file does not name. It holds 5 reactions and 2 genes.
The model file names no subsystems; reactions are grouped by the subsystem or pathway that their identifiers have in BiGG, VMH, KEGG or MetaCyc, so a group may be only a fragment of its pathway.

1. Beta ureidopropionase (BUP)
   3-Ureidoisobutyrate + H2O + 2 H+ → L-3-Amino-isobutanoate + CO2 + Ammonium  (cytosol)

2. Urate oxidase (URO_c), EC 1.7.3.3
   H2O + O2 + Urate → 5-Hydroxyisourate + Hydrogen peroxide + H+  (cytosol)
   Genes: k141_272_27

3. Hydroxyisourate hydrolase (HIUH_c), EC 3.5.2.17
   5-Hydroxyisourate + H2O ⇌ 5-Hydroxy-2-oxo-4-ureido-2,5-dihydro-1H-imidazole-5-carboxylate  (cytosol)
   Genes: k141_111_62

4. 2 oxo 4 hydroxy 4 carboxy 5 ureidoimidazoline decarboxylase  alltn R producing (OHCUDC2)
   5-Hydroxy-2-oxo-4-ureido-2,5-dihydro-1H-imidazole-5-carboxylate + H+ → Allantoin + CO2  (cytosol)
   Genes: none (spontaneous)

5. Allantoin racemase (ALLTNRA)
   Allantoin (alltn__R_c) ⇌ Allantoin (alltn_c)  (cytosol)

Genes: k141_111_62, k141_272_27